One subsystem of AGORA2 Staphylococcus aureus M0350, a genome-scale metabolic model of Staphylococcus aureus M0350, version 2.01: 3 reactions and 1 gene.

1. Myo-Inositol 1-Phosphatase, EC 3.1.3.25
   H2O + 1D-myo-inositol 1-phosphate(2-) → myo-inositol + phosphate  (cytosol)
   Genes: UGU_RS12215
   Rhea 27673; KEGG R01185; MetaNetX MNXR101570

2. Myo-Inositol 3-Phosphatase, EC 3.1.3.25
   H2O + 1D-myo-inositol 3-phosphate(2-) → myo-inositol + phosphate  (cytosol)
   Genes: UGU_RS12215
   Rhea 30742; KEGG R01187; MetaNetX MNXR101574

3. Myo-Inositol 4-Phosphatase, EC 3.1.3.25
   H2O + 1D-myo-inositol 4-phosphate(2-) → myo-inositol + phosphate  (cytosol)
   Genes: UGU_RS12215
   Rhea 30738; KEGG R01186; MetaNetX MNXR101579

Subsystem: Inositol phosphate metabolism